Lreu_LR13 (Lactobacillus_reuteri_MM41A_GEM): Nitrogen metabolism
Organism: Limosilactobacillus reuteri
4 reactions and 7 genes.
The model file names no subsystems; reactions are grouped by the subsystem or pathway that their identifiers have in BiGG, VMH, KEGG or MetaCyc, so a group may be only a fragment of its pathway.

1. Allantoinase (ALLTN), EC 3.5.2.5
   Allantoin + H2O => Allantoate + H+  (cytosol)
   Genes: DKZ24_06190
   Rhea 30819, 30820; MetaNetX MNXR95769

2. Carbamate kinase (CBMKr), EC 2.7.2.2
   ATP + CO2 + Ammonium <=> ADP + Carbamoyl phosphate + 2 H+  (cytosol)
   Genes: LLMG_RS11580_missing or DKZ24_10730
   Rhea 10152, 10153; KEGG R00150; MetaNetX MNXR96482

3. nitrate reductase NADH (NTRARx)
   H+ [cytosol] + Nicotinamide adenine dinucleotide - reduced [cytosol] + Nitrate [default] => H2O [cytosol] + Nicotinamide adenine dinucleotide [cytosol] + Nitrite [default]
   Genes: DKZ24_08550 and DKZ24_08555 and DKZ24_08560 and DKZ24_08565

4. nitrate reductase NADPH (NTRARy)
   H+ [cytosol] + Nicotinamide adenine dinucleotide phosphate - reduced [cytosol] + Nitrate [default] => H2O [cytosol] + Nicotinamide adenine dinucleotide phosphate [cytosol] + Nitrite [default]
   Genes: DKZ24_08550 and DKZ24_08555 and DKZ24_08560 and DKZ24_08565